Methylobacterium_sp__Leaf92_SEED_model (roschlec/phdproject): Arginine and proline metabolism
Organism: Methylobacterium sp. Leaf92
32 reactions and 33 genes.
The model file names no subsystems; reactions are grouped by the subsystem or pathway that their identifiers have in BiGG, VMH, KEGG or MetaCyc, so a group may be only a fragment of its pathway.

reaction | equation | compartment | EC | gene rule | PMID
Creatinine iminohydrolase | H2O + H+ + Creatinine ⇌ NH3 + N-Methylhydantoin | cytosol_0 | 3.5.4.1, 3.5.4.21 | fig|1736248.4.peg.754 | -
1-Pyrroline-4-hydroxy-2-carboxylate aminohydrolase (decyclizing) | NH3 + 2,5-Dioxopentanoate → H2O + H+ + 1-Pyrroline-4-hydroxy-2-carboxylate | cytosol_0 | 3.5.4.22 | fig|1736248.4.peg.573 | -
gamma-glutamyl-gamma aminobutyric acid dehydrogenase | H2O + NADP + gamma-glutamyl-gamma-butyraldehyde → NADPH + 2 H+ + gamma-Glutamyl-GABA | cytosol_0 | 1.2.1.- | fig|1736248.4.peg.1241 | -
N2-Acetyl-L-ornithine:2-oxoglutarate aminotransferase | 2-Oxoglutarate + N-Acetylornithine ⇌ L-Glutamate + 2-Acetamido-5-oxopentanoate | cytosol_0 | 2.6.1.11 | fig|1736248.4.peg.1793 | -
ATP:L-glutamate 5-phosphotransferase | ATP + L-Glutamate ⇌ ADP + L-Glutamyl 5-phosphate | cytosol_0 | 2.7.2.11 | fig|1736248.4.peg.1408 | -
L glutamate 5 semialdehyde NADP 5 oxidoreductase phosphorylating | NADPH + H+ + L-Glutamyl 5-phosphate → NADP + Phosphate + L-Glutamate5-semialdehyde | cytosol_0 | 1.2.1.41 | fig|1736248.4.peg.1409 | -
L-glutamate 5-semialdehyde dehydratase (spontaneous) | L-Glutamate5-semialdehyde → H2O + H+ + 1-Pyrroline-5-carboxylate | cytosol_0 | - | unknown gene | -
Proline dehydrogenase | FAD + L-Proline ⇌ FADH2 + 1-Pyrroline-5-carboxylate | cytosol_0 | 1.5.99.8 | fig|1736248.4.peg.2572 | -
L-Proline:NADP+ 5-oxidoreductase | NADP + L-Proline ⇌ NADPH + 2 H+ + 1-Pyrroline-5-carboxylate | cytosol_0 | 1.5.1.2 | fig|1736248.4.peg.1913 | -
L-Proline:NAD+ 5-oxidoreductase | NAD + L-Proline ⇌ NADH + 2 H+ + 1-Pyrroline-5-carboxylate | cytosol_0 | 1.5.1.2 | fig|1736248.4.peg.1913 | -
L-Glutamate 5-semialdehyde:NAD+ oxidoreductase | H2O + NAD + L-Glutamate5-semialdehyde → NADH + L-Glutamate + 2 H+ | cytosol_0 | 1.2.1.88, 1.5.1.12 | fig|1736248.4.peg.2572 | -
Acetyl-CoA:L-glutamate N-acetyltransferase | Acetyl-CoA + L-Glutamate → CoA + H+ + N-Acetyl-L-glutamate | cytosol_0 | 2.3.1.1 | fig|1736248.4.peg.1240 or fig|1736248.4.peg.2566 | -
N2-Acetyl-L-ornithine:L-glutamate N-acetyltransferase | L-Glutamate + N-Acetylornithine ⇌ Ornithine + N-Acetyl-L-glutamate | cytosol_0 | 2.3.1.35 | fig|1736248.4.peg.2566 | -
L ornithine carboxy lyase putrescine forming | Ornithine + H+ → CO2 + Putrescine | cytosol_0 | 4.1.1.17 | (fig|1736248.4.peg.3365 or fig|1736248.4.peg.184) or (fig|1736248.4.peg.4887 or fig|1736248.4.peg.4197) | -
L ornithine ammonia lyase cyclizing L proline forming | Ornithine → NH3 + L-Proline | cytosol_0 | 4.3.1.12 | fig|1736248.4.peg.1346 | -
N2-Acetyl-L-ornithine amidohydrolase | H2O + N-Acetylornithine ⇌ Acetate + Ornithine | cytosol_0 | 3.5.1.14, 3.5.1.16 | fig|1736248.4.peg.2297 or fig|1736248.4.peg.1642 | -
L Arginine 4 aminobutanoate amidinotransferase | L-Arginine + GABA ⇌ Ornithine + 4-Guanidinobutanoate | cytosol_0 | 2.1.4.1 | fig|1736248.4.peg.3985 | -
Carbamoyl-phosphate:L-ornithine carbamoyltransferase | Ornithine + Carbamoylphosphate → Phosphate + H+ + Citrulline | cytosol_0 | 2.1.3.3 | fig|1736248.4.peg.1794 | -
4-Guanidinobutanoate amidinohydrolase | H2O + 4-Guanidinobutanoate ⇌ Urea + GABA | cytosol_0 | 3.5.3.7 | fig|1736248.4.peg.4265 | -
Urea:carbon-dioxide ligase (ADP-forming) | ATP + Urea + H2CO3 → ADP + Phosphate + H+ + Allophanate | cytosol_0 | 6.3.4.6 | fig|1736248.4.peg.1866 | -
Urea-1-carboxylate amidohydrolase | H2O + 3 H+ + Allophanate → 2 CO2 + 2 NH3 | cytosol_0 | 3.5.1.54 | (fig|1736248.4.peg.1864 or fig|1736248.4.peg.3587) or (fig|1736248.4.peg.4463 and fig|1736248.4.peg.4464) | -
ATP:N-acetyl-L-glutamate 5-phosphotransferase | ATP + N-Acetyl-L-glutamate ⇌ ADP + n-acetylglutamyl-phosphate | cytosol_0 | 2.7.2.8 | (fig|1736248.4.peg.1608 or fig|1736248.4.peg.1606) or (fig|1736248.4.peg.1606 or fig|1736248.4.peg.1608) | -
N acetyl L glutamate 5 semialdehyde NADP 5 oxidoreductase phosphrylating | NADPH + H+ + n-acetylglutamyl-phosphate → NADP + Phosphate + 2-Acetamido-5-oxopentanoate | cytosol_0 | 1.2.1.38 | fig|1736248.4.peg.4012 | -
4-Guanidinobutanamide amidohydrolase | H2O + 4-Guanidinobutanamide → NH3 + 4-Guanidinobutanoate | cytosol_0 | 3.5.1.4 | fig|1736248.4.peg.364 | -
L arginine carboxy lyase agmatine forming | L-Arginine + H+ → CO2 + Agmatine | cytosol_0 | 4.1.1.19 | fig|1736248.4.peg.3365 | -
Agmatine amidinohydrolase | H2O + Agmatine → Urea + Putrescine | cytosol_0 | 3.5.3.11 | fig|1736248.4.peg.2097 | -
L-Arginine amidinohydrolase | H2O + L-Arginine → Ornithine + Urea | cytosol_0 | 3.5.3.1 | fig|1736248.4.peg.2169 | -
carbamoyl-phosphate:N2-acetyl-L-ornithine carbamoyltransferase | Carbamoylphosphate + N-Acetylornithine → Phosphate + H+ + N-Acetyl-L-citrulline | cytosol_0 | 2.1.3.9 | fig|1736248.4.peg.3986 | -
trans 4 Hydroxy L proline acceptor oxidoreductase | FAD + trans-4-Hydroxy-L-proline ⇌ FADH2 + 3-Hydroxy-L-1-pyrroline-5-carboxylate | cytosol_0 | 1.5.-.- | fig|1736248.4.peg.2572 | -
4-Aminobutyraldehyde:NAD+ oxidoreductase | H2O + NADP + 4-Aminobutanal → NADPH + 2 H+ + GABA | cytosol_0 | 1.2.1.3 | fig|1736248.4.peg.4889 | -
4-aminobutanal:NAD+ 1-oxidoreductase | H2O + NAD + 4-Aminobutanal → NADH + 2 H+ + GABA | cytosol_0 | 1.2.1.-, 1.2.1.19, 1.2.1.3 | fig|1736248.4.peg.4889 or fig|1736248.4.peg.1241 | -
rxn05126 | H2O + NAD + gamma-glutamyl-gamma-butyraldehyde → NADH + 2 H+ + gamma-Glutamyl-GABA | cytosol_0 | 1.2.1.- | fig|1736248.4.peg.1241 | -

Genes: fig|1736248.4.peg.1408, fig|1736248.4.peg.1240, fig|1736248.4.peg.2566, fig|1736248.4.peg.754, fig|1736248.4.peg.3365, fig|1736248.4.peg.184, fig|1736248.4.peg.4887, fig|1736248.4.peg.4197, fig|1736248.4.peg.573, fig|1736248.4.peg.1241, fig|1736248.4.peg.1346, fig|1736248.4.peg.2572, fig|1736248.4.peg.1793, fig|1736248.4.peg.364, fig|1736248.4.peg.4265, fig|1736248.4.peg.1608, fig|1736248.4.peg.1606, fig|1736248.4.peg.2169, fig|1736248.4.peg.1913, fig|1736248.4.peg.3986, fig|1736248.4.peg.2297, fig|1736248.4.peg.1642, fig|1736248.4.peg.2097, fig|1736248.4.peg.3985, fig|1736248.4.peg.4889, fig|1736248.4.peg.1409, fig|1736248.4.peg.4012, fig|1736248.4.peg.1864, fig|1736248.4.peg.3587, fig|1736248.4.peg.4463, fig|1736248.4.peg.4464, fig|1736248.4.peg.1794, fig|1736248.4.peg.1866